AGORA2 Escherichia coli STEC H 1 8: Pentose and glucuronate interconversions
Organism: Escherichia coli STEC H 1 8
16 reactions and 16 genes.

- D-ribulose 5-phosphate(2-) <=> D-Arabinose 5-phosphate in the cytosol. arabinose-5-phosphate isomerase (EC 5.3.1.13), encoded by ECSTECH18_RS10135.
- D-Altronate => 2-Dehydro-3-deoxy-D-gluconate + Water in the cytosol. altronate hydrolase (EC 4.2.1.7), encoded by ECSTECH18_RS22400.
- 2-Dehydro-3-deoxy-D-gluconate + ATP => 2-Dehydro-3-deoxy-D-gluconate 6-phosphate + ADP + proton in the cytosol. 2-dehydro-3-deoxygluconokinase (EC 2.7.1.178, 2.7.1.45), encoded by ECSTECH18_RS00300.
- L-arabinose <=> L-Ribulose in the cytosol. L-arabinose isomerase (EC 5.3.1.4), encoded by ECSTECH18_RS00990.
- D-glucuronate <=> D-Fructuronate in the cytosol. glucuronate isomerase (D-glucuronate) (EC 5.3.1.12), encoded by ECSTECH18_RS22395.
- D-Mannonate + Nicotinamide adenine dinucleotide <=> D-Fructuronate + proton + Nicotinamide adenine dinucleotide - reduced in the cytosol. Mannonate oxidoreductase (EC 1.1.1.57), encoded by ECSTECH18_RS13645 or ECSTECH18_RS09070.
- D-Galacturonate <=> D-Tagaturonate in the cytosol. glucuronate isomerase (D-galacturonate) (EC 5.3.1.12), encoded by ECSTECH18_RS22395.
- D-Altronate + Nicotinamide adenine dinucleotide <=> proton + Nicotinamide adenine dinucleotide - reduced + D-Tagaturonate in the cytosol. tagaturonate reductase (EC 1.1.1.58), encoded by ECSTECH18_RS09230.
- 3-keto-L-gulonate-6-phosphate + proton => Carbon dioxide + L-Xylulose 5-phosphate in the cytosol. 3-keto-L-gulonate 6-phosphate decarboxylase (EC 4.1.1.85), encoded by ECSTECH18_RS04150.
- L-Ribulose 5-phosphate <=> L-Xylulose 5-phosphate in the cytosol. L-ribulose-5-phosphate 3-epimerase (EC 5.1.3.22, 5.-.-.-), encoded by 754088.3.4093_38.peg or 754088.3.5131_37.peg.
- D-Mannonate => 2-Dehydro-3-deoxy-D-gluconate + Water in the cytosol. D-mannonate hydrolyase (EC 4.2.1.8), encoded by ECSTECH18_RS13650.
- L-Ribulose 5-phosphate <=> D-xylulose 5-phosphate(2-) in the cytosol. L-ribulose-phosphate 4-epimerase (EC 5.1.3.4), encoded by ECSTECH18_RS00985.
- ATP + L-xylulose <=> ADP + proton + L-Xylulose 1-phosphate in the cytosol. Rhamnulokinase (EC 2.7.1.5), encoded by ECSTECH18_RS22035.
- aldehydo-D-xylose <=> D-xylulose in the cytosol. xylose isomerase (EC 5.3.1.5), encoded by ECSTECH18_RS09415.
- 3-dehydro-L-gulonate + Nicotinamide adenine dinucleotide phosphate <=> (4R,5S)-4,5,6-trihydroxy-2,3-dioxohexanoate + proton + Nicotinamide adenine dinucleotide phosphate - reduced in the cytosol. 3-Dehydro-L-gulonate:NAD+ 2-oxidoreductase (EC 1.1.1.130), encoded by ECSTECH18_RS09365.
- (4R,5S)-4,5,6-trihydroxy-2,3-dioxohexanoate + proton + Nicotinamide adenine dinucleotide - reduced => 3-dehydro-L-gulonate + Nicotinamide adenine dinucleotide in the cytosol. 2,3 dioxo-L-gulonate reductase (EC 1.1.1.-), encoded by ECSTECH18_RS09365.